One subsystem of AGORA2 Escherichia coli P0302293 6, a genome-scale metabolic model of Escherichia coli P0302293 6, version 2.01: 3 reactions and 1 gene.

reaction | equation | compartment | EC | gene rule | PMID
Myo-Inositol 1-Phosphatase | H2O + 1D-myo-inositol 1-phosphate(2-) → myo-inositol + phosphate | cytosol | 3.1.3.25 | ECP03022936_RS10885 | -
Myo-Inositol 3-Phosphatase | H2O + 1D-myo-inositol 3-phosphate(2-) → myo-inositol + phosphate | cytosol | 3.1.3.25 | ECP03022936_RS10885 | -
Myo-Inositol 4-Phosphatase | H2O + 1D-myo-inositol 4-phosphate(2-) → myo-inositol + phosphate | cytosol | 3.1.3.25 | ECP03022936_RS10885 | -

Subsystem: Inositol phosphate metabolism